lipid IVA biosynthesis in an organism or community that the file does not name
Subsystem of bin_001 (David-Lee86/min-com-choc), a genome-scale metabolic model of an organism or community that the file does not name. It holds 6 reactions and 5 genes.

1. (R)-3-Hydroxytetradecanoly-[acyl-carrier-protein]:UDP-N-acetyl- (UDPNACETYLGLUCOSAMACYLTRANS-RXN)
   UDP-N-acetyl-α-D-glucosamine + a (3R)-3-hydroxytetradecanoyl-[acp] → UDP-3-O-[(3R)-3-hydroxymyristoyl]-N-acetyl-α-D-glucosamine + a soluble [acyl-carrier protein]  (cytosol)
   Genes: bin_001_contig9_280014_280877_+

2. UDP-3-O-acetylglucosamine deacetylase (UDPACYLGLCNACDEACETYL-RXN)
   UDP-3-O-[(3R)-3-hydroxymyristoyl]-N-acetyl-α-D-glucosamine + H2O → UDP-3-O-[(3R)-3-hydroxymyristoyl]-α-D-glucosamine + acetate  (cytosol)
   Genes: bin_001_contig8_381449_382450_+

3. UDP-3-O-(3-hydroxymyristoyl)glucosamine acyltransferase (UDPHYDROXYMYRGLUCOSAMNACETYLTRANS-RXN)
   a (3R)-3-hydroxytetradecanoyl-[acp] + UDP-3-O-[(3R)-3-hydroxymyristoyl]-α-D-glucosamine → UDP-2-N,3-O-bis[(3R)-3-hydroxytetradecanoyl]-α-D-glucosamine + a soluble [acyl-carrier protein] + H+  (cytosol)
   Genes: bin_001_contig9_278295_279362_+

4. UDP-2,3-bis(3-hydroxytetradecanoyl)glucosamine diphosphatase (LIPIDXSYNTHESIS-RXN)
   H2O + UDP-2-N,3-O-bis[(3R)-3-hydroxytetradecanoyl]-α-D-glucosamine → 2 H+ + lipid X (E. coli) + UMP  (cytosol)

5. UDP-2,3-bis(3-hydroxytetradecanoyl)-beta-D-glucosamine:2,3-bis-(3- (LIPIDADISACCHARIDESYNTH-RXN)
   lipid X (E. coli) + UDP-2-N,3-O-bis[(3R)-3-hydroxytetradecanoyl]-α-D-glucosamine → lipid A disaccharide (E. coli) + UDP + H+  (cytosol)
   Genes: bin_001_contig4_50361_51509_-

6. ATP:2,3,2',3'-tetrakis(3-hydroxytetradecanoyl)-D-glucosaminyl-beta- (TETRAACYLDISACC4KIN-RXN)
   lipid A disaccharide (E. coli) + ATP → lipid IVA (E. coli) + ADP + H+  (cytosol)
   Genes: bin_001_contig22_114928_115914_+

Genes: bin_001_contig22_114928_115914_+, bin_001_contig4_50361_51509_-, bin_001_contig8_381449_382450_+, bin_001_contig9_280014_280877_+, bin_001_contig9_278295_279362_+